Cardiolipin Biosynthesis CL(10:0/i-16:0/17:0/21:0) (SMP0181664, PW183356)

Organism: Homo sapiens
Category: Metabolite Pathway / Metabolic

Description:
Cardiolipin (CL) is an important component of the inner mitochondrial membrane where it constitutes about 20% of the total lipid composition. It is essential for the optimal function of numerous enzymes that are involved in mitochondrial energy metabolism (Wikipedia). Cardiolipin biosynthesis occurs mainly in the mitochondria, but there also exists an alternative synthesis route for CDP-diacylglycerol that takes place in the endoplasmic reticulum. This second route may supplement this pathway. All membrane-localized enzymes are coloured dark green in the image. First, dihydroxyacetone phosphate (or glycerone phosphate) from glycolysis is used by the cytosolic enzyme glycerol-3-phosphate dehydrogenase [NAD(+)] to synthesize sn-glycerol 3-phosphate. Second, the mitochondrial outer membrane enzyme glycerol-3-phosphate acyltransferase esterifies an acyl-group to the sn-1 position of sn-glycerol 3-phosphate to form 1-acyl-sn-glycerol 3-phosphate (lysophosphatidic acid or LPA). Third, the enzyme 1-acyl-sn-glycerol-3-phosphate acyltransferase converts LPA into phosphatidic acid (PA or 1,2-diacyl-sn-glycerol 3-phosphate) by esterifying an acyl-group to the sn-2 position of the glycerol backbone. PA is then transferred to the inner mitochondrial membrane to continue cardiolipin synthesis. Fourth, magnesium-dependent phosphatidate cytidylyltransferase catalyzes the conversion of PA into CDP-diacylglycerol. Fifth, CDP-diacylglycerol--glycerol-3-phosphate 3-phosphatidyltransferase synthesizes phosphatidylglycerophosphate (PGP). Sixth, phosphatidylglycerophosphatase and protein-tyrosine phosphatase dephosphorylates PGP to form phosphatidylglycerol (PG). Last, cardiolipin synthase catalyzes the synthesis of cardiolipin by transferring a phosphatidyl group from a second CDP-diacylglycerol to PG. It requires a divalent metal cation cofactor.

References:
PMID 16678169, PMID 21173190, PMID 22409430, PMID 18238778, PMID 16460752, PMID 24549054, PMID 7772607, PMID 14702039, PMID 17974005